Mismatch repair - Mesomycoplasma hyopneumoniae 168
KEGG pathway mhn03430
Organism: Mesomycoplasma hyopneumoniae 168 (Prokaryotes > Bacteria > Mycoplasmatota > Mesomycoplasma)
Genes are placed on KEGG's reference pathway by orthology. The organism may not use every step.
Class: Genetic Information Processing > Replication and repair

Genes
- pcrA (MHP168_428): ATP-dependent helicase PcrA [K03657; EC 5.6.2.4]
- ssb (MHP168_342): Single-stranded DNA-binding protein [K03111]
- MHP168_227: Single-strand binding protein [K03111]
- dnaE (MHP168_591): DNA polymerase III alpha subunit [K02337; EC 2.7.7.7]
- polC (MHP168_543): DNA polymerase III, alpha chain [K03763; EC 2.7.7.7]
- dnaN (MHP168_002): DNA polymerase III beta subunit [K02338; EC 2.7.7.7]
- dnaX (MHP168_277): DNA polymerase III gamma and tau subunit [K02343; EC 2.7.7.7]
- MHP168_390: hypothetical protein [K02340; EC 2.7.7.7]
- MHP168_281: DNA polymerase III delta subunit [K02341; EC 2.7.7.7]
- lig (MHP168_287): DNA ligase [K01972; EC 6.5.1.2]
- dam (MHP168_630): DNA adenine methylase [K06223; EC 2.1.1.72]
